YT_bin_21_pep (JianfengLiu1/Biohydrogen_GEMs_iMeta): Transport of unknown mechanism
Organism: an organism or community that the file does not name
3 reactions.
The model file names no subsystems; reactions are grouped by the subsystem or pathway that their identifiers have in BiGG, VMH, KEGG or MetaCyc, so a group may be only a fragment of its pathway.

Boundary reactions, cytosol, both ways: 4-Aminobenzoate.

Boundary reactions, extracellular space, leaves the system: Hydroxylamine.

Boundary reactions, cytosol, leaves the system: Isobutyric acid.